SRR9220617.asm1 (Gibbons-Lab/2021_microbiome_course_data): Glycolysis / Gluconeogenesis
Organism: an organism or community that the file does not name
32 reactions and 61 genes.
The model file names no subsystems; reactions are grouped by the subsystem or pathway that their identifiers have in BiGG, VMH, KEGG or MetaCyc, so a group may be only a fragment of its pathway.

1. 6-phospho-beta-glucosidase (6PHBG), EC 3.2.1.86
   H2O + Salicin 6-phosphate <-> 2-(Hydroxymethyl)phenol + D-Glucose 6-phosphate  (cytosol)
   Genes: k141_165_84
   MetaNetX MNXR95104

2. Glucose-6-phosphate phosphatase (G6PP), EC 3.1.3.58, 3.1.3.9
   D-Glucose 6-phosphate + H2O -> D-Glucose + Phosphate  (cytosol)
   Genes: k141_139_182 or k141_212_21 or k141_26_57
   Rhea 16689, 16690; KEGG R00303; MetaNetX MNXR99912

3. GalMr_2
   Alpha D-glucose <-> D-Glucose  (cytosol)

4. Hexokinase (D-glucose:ATP) (HEX1), EC 2.7.1.1, 2.7.1.2
   ATP + D-Glucose -> ADP + D-Glucose 6-phosphate + H+  (cytosol)
   Genes: k141_124_199 or k141_139_101 or k141_66_24
   Rhea 17825, 17826; KEGG R00299; MetaNetX MNXR100612

5. Glucose-6-phosphate isomerase (PGI), EC 5.3.1.9
   D-Glucose 6-phosphate <-> D-Fructose 6-phosphate  (cytosol)
   Genes: k141_188_21 or k141_86_48
   MetaNetX MNXR102535

6. Fructose 6-phosphate aldolase (F6PA), EC 4.1.2
   D-Fructose 6-phosphate <-> Dihydroxyacetone + Glyceraldehyde 3-phosphate  (cytosol)
   Genes: k141_212_24 or k141_87_117
   Rhea 28002, 28003; MetaNetX MNXR99075

7. Fructose-bisphosphate aldolase (FBA), EC 4.1.2.13
   D-Fructose 1,6-bisphosphate <-> Dihydroxyacetone phosphate + Glyceraldehyde 3-phosphate  (cytosol)
   Genes: k141_124_124 or k141_157_156 or k141_157_157 or k141_165_58 or k141_51_161
   Rhea 14729, 14730; KEGG R01068; MetaNetX MNXR99459

8. Triose-phosphate isomerase (TPI), EC 5.3.1.1
   Dihydroxyacetone phosphate <-> Glyceraldehyde 3-phosphate  (cytosol)
   Genes: k141_165_57 or k141_87_86
   Rhea 18585, 18586; KEGG R01015; MetaNetX MNXR104918

9. Glyceraldehyde-3-phosphate dehydrogenase (GAPD), EC 1.2.1.12, 1.2.1.59
   Glyceraldehyde 3-phosphate + NAD+ + Phosphate <-> 3-Phospho-D-glyceroyl phosphate + H+ + NADH  (cytosol)
   Genes: k141_165_56 or k141_51_167 or k141_52_108
   Rhea 10300, 10301; KEGG R01061; MetaNetX MNXR100040

10. Glyceraldehyde-3-phosphate dehydrogenase (NAD(P)+) (phosphorylating) (GAPDi_nadp), EC 1.2.1.13, 1.2.1.59
   3-Phospho-D-glyceroyl phosphate + H+ + NADPH -> Glyceraldehyde 3-phosphate + NADP+ + Phosphate  (cytosol)
   Genes: k141_165_56 or k141_52_108
   Rhea 10296, 10297; KEGG R01063; MetaNetX MNXR100041

11. GD3P2
   Glyceraldehyde 3-phosphate + H2O + NADP+ -> 3-Phospho-D-glycerate + 2 H+ + NADPH  (cytosol)
   Genes: k141_139_54

12. Phosphoglycerate kinase (PGK), EC 2.7.2.3
   3-Phospho-D-glycerate + ATP <-> 3-Phospho-D-glyceroyl phosphate + ADP  (cytosol)
   Genes: k141_165_57
   Rhea 14801, 14802; KEGG R01512; MetaNetX MNXR102538

13. Phosphoglycerate mutase (PGM), EC 5.4.2.1, 5.4.2.11, 5.4.2.12
   D-Glycerate 2-phosphate <-> 3-Phospho-D-glycerate  (cytosol)
   Genes: k141_104_42 or k141_86_161 or k141_98_51
   Rhea 15901, 15902; KEGG R01518; MetaNetX MNXR102547

14. Glucose 6 phosphate isomerase (G6PI3), EC 5.3.1.9
   Beta D glucose 6 phosphate <-> D-Fructose 6-phosphate  (cytosol)
   Genes: k141_188_21
   KEGG R03321; MetaNetX MNXR99910

15. Phosphofructokinase (PFK), EC 2.7.1.11
   ATP + D-Fructose 6-phosphate -> ADP + D-Fructose 1,6-bisphosphate + H+  (cytosol)
   Genes: k141_51_112 or k141_87_83 or (k141_51_112 and k141_87_83)
   Rhea 16109, 16110; MetaNetX MNXR102507

16. Fructose-bisphosphatase (FBP), EC 3.1.3.11
   D-Fructose 1,6-bisphosphate + H2O -> D-Fructose 6-phosphate + Phosphate  (cytosol)
   Genes: k141_0_85 or k141_127_33 or k141_165_48 or k141_34_12 or k141_34_25 or k141_87_92
   Rhea 11064, 11065; MetaNetX MNXR99465

17. Glucose-6-phosphateisomerase,glycosome (PGI1c)
   Alpha-D-glucose 6 phosphate <-> D-Fructose 6-phosphate  (cytosol)
   Genes: k141_188_21

18. Alcohol dehydrogenase (ethanol, NADP) (ALCD2y), EC 1.1.1.1, 1.1.1.184, 1.1.1.2, 1.1.1.21, 1.1.1.71
   Ethanol + NADP+ <-> Acetaldehyde + H+ + NADPH  (cytosol)
   Genes: k141_0_97 or k141_124_7 or k141_134_160 or k141_31_16
   KEGG R00746; MetaNetX MNXR95726

19. Enolase (ENO), EC 4.2.1.11
   D-Glycerate 2-phosphate <-> H2O + Phosphoenolpyruvate  (cytosol)
   Genes: k141_165_217
   Rhea 10164, 10165; KEGG R00658; MetaNetX MNXR97932

20. Pyruvate kinase (PYK), EC 2.7.1.40
   ADP + H+ + Phosphoenolpyruvate -> ATP + Pyruvate  (cytosol)
   Genes: k141_140_1 or k141_51_246 or k141_51_65
   Rhea 18157, 18158; KEGG R00200; MetaNetX MNXR103371

21. L-lactate dehydrogenase (LDH_L), EC 1.1.1.27
   L-Lactate + NAD+ <-> H+ + NADH + Pyruvate  (cytosol)
   Genes: k141_124_213 or k141_179_60
   Rhea 23444, 23445; KEGG R00703; MetaNetX MNXR101040

22. Pyruvate dehydrogenase (PDH), EC 1.2.1.51, 1.2.4.1, 1.8.1.4, 2.3.1.12
   CoA + NAD+ + Pyruvate -> Acetyl-CoA + CO2 + NADH  (cytosol)
   Genes: k141_86_279 or (k141_134_184 and k141_86_278) or (k141_86_277 and k141_98_82) or (k141_86_278 and k141_86_279) or (k141_134_184 and k141_86_277 and k141_98_82) or (k141_86_277 and k141_86_278 and k141_86_279)
   Rhea 28042, 28043; KEGG R00209; MetaNetX MNXR102425

23. Pyruvate-ferredoxin oxidoreductase (POR_syn), EC 1.2.7.1, 1.2.7.11
   CoA + 2 Oxidized ferredoxin + Pyruvate -> Acetyl-CoA + CO2 + 2 Reduced ferredoxin + H+  (cytosol)
   Genes: k141_52_87
   KEGG R01196; MetaNetX MNXR103066

24. Phosphoenolpyruvate synthase (PPS), EC 2.7.9.2
   ATP + H2O + Pyruvate -> AMP + 2 H+ + Phosphoenolpyruvate + Phosphate  (cytosol)
   Genes: k141_51_92
   Rhea 11364, 11365; KEGG R00199; MetaNetX MNXR103140

25. Glucose-1-phosphatase (G1PP), EC 3.1.3.10
   D-Glucose 1-phosphate + H2O -> D-Glucose + Phosphate  (cytosol)
   Genes: k141_127_33 or k141_139_182 or k141_87_14
   Rhea 19933, 19934; KEGG R00304; MetaNetX MNXR99844

26. Glucose-1-phosphatase (G1PPpp), EC 3.1.3.10
   D-Glucose 1-phosphate + H2O -> D-Glucose + Phosphate  (periplasm)
   Genes: k141_100_74 or k141_134_111
   Rhea 19933, 19934; KEGG R00304; MetaNetX MNXR99844

27. Glycine-cleavage complex (GCCc), EC 1.8.1.4
   Dihydrolipolprotein H2S2X + NAD+ -> H+ + Lipoylprotein S2X + NADH  (cytosol)
   Genes: k141_134_184 or k141_86_279 or (k141_86_279 and k141_87_132) or (k141_165_82 and k141_165_83 and k141_86_279)
   KEGG R03815; MetaNetX MNXR100069

28. Glucose-1-phosphate adenylyltransferase (GLGC), EC 2.7.7.27
   ATP + D-Glucose 1-phosphate + H+ -> ADPglucose + Diphosphate  (cytosol)
   Genes: k141_105_1 or k141_69_121
   Rhea 12120, 12121; KEGG R00948; MetaNetX MNXR100243

29. Glucokinase/hexokinase (glc-A) (GLUKA_1)
   ATP + Alpha D-glucose -> ADP + Alpha-D-glucose 6 phosphate + H+  (cytosol)
   Genes: k141_66_24

30. Phosphoenolpyruvate carboxykinase (GTP) (PEPCK_re), EC 4.1.1.32
   GTP + Oxaloacetate -> CO2 + GDP + Phosphoenolpyruvate  (cytosol)
   Genes: k141_69_154
   Rhea 10388, 10389; KEGG R00431; MetaNetX MNXR102487

31. 1,4-alpha-glucan branching enzyme (glycogen -> bglycogen) (GLBRAN2), EC 2.4.1.18
   Glycogen C6H10O5 -> Branching glycogen  (cytosol)
   Genes: k141_69_119
   MetaNetX MNXR100155

32. Glycogen debranching enzyme (bglycogen -> glycogen) (GLDBRAN2), EC 2.4.1.18
   Branching glycogen -> Glycogen C6H10O5  (cytosol)
   Genes: k141_69_120
   MetaNetX MNXR100155